Glyoxylate and dicarboxylate metabolism - Diaphorobacter sp. LI3
KEGG pathway dil00630
Organism: Diaphorobacter sp. LI3
Genes are placed on KEGG's reference pathway by orthology. The organism may not use every step.
Only part of this genome's gene assignments is listed here.
Class: Metabolism > Carbohydrate metabolism

Reactions:
- (R)-Methylmalonyl-CoA <=> Succinyl-CoA (R00833, EC 5.4.99.2). Catalysed by methylmalonyl-CoA mutase: scpA (MRB47_11060).
- Glycine => Ammonia. Glycine + Tetrahydrofolate + NAD+ <=> 5,10-Methylenetetrahydrofolate + Ammonia + CO2 + NADH + H+ (R01221, EC 1.4.1.27). Catalysed by dihydrolipoyl dehydrogenase: lpdA (MRB47_09870), lpdA (MRB47_11560); glycine cleavage system T protein (aminomethyltransferase): gcvT (MRB47_10215).
- Acetate => Acetyl-CoA. ATP + Acetate + CoA <=> AMP + Diphosphate + Acetyl-CoA (R00235, EC 6.2.1.1). Catalysed by acetyl-CoA synthetase: acs (MRB47_15860).
- N-Formylderivatives => Formate. 10-Formyltetrahydrofolate + H2O <=> Formate + Tetrahydrofolate (R00944, EC 3.5.1.10). Catalysed by formyltetrahydrofolate deformylase: purU (MRB47_02770).
